Sulfur cycle - Frigoribacterium sp. NBH87
KEGG pathway frn01320
Organism: Frigoribacterium sp. NBH87 (Prokaryotes > Bacteria > Actinomycetota > Frigoribacterium)
Projected from a reference pathway through KEGG orthologs, so not all of it need apply to this organism.
Class: Pathway map

Sulfur is one of the six most common chemical elements CHNOPS that constitute living organisms. This map shows a biogeochemical cycle of sulfur compounds and how different microorganisms are responsible for chemical transformations under different environments including atmospheric, hydrospheric and lithospheric environments. Details of chemical reactions and responsible enzymes are shown in map00920 for Sulfur metabolism. Here chemical transformations are represented by KEGG modules, including sulfur reduction from elemental sulfur to hydrogen sulfide by sulfur-reducing bacteria and archaea, sulfide oxidation from hydrogen sulfide to elemental sulfur by sulfur-oxidizing phototrophs, sulfur oxidataion from thiosulfate to sulfate by sulfur-oxidizing chemotrophs, dissimilatory sulfate reduction by sulfate-reducing bacteria and archaea, and assimilatory sulfate reduction by both prokaryotes and eukaryotes excluding animals.

## Reactions
  Hydrogen sulfide => L-Cysteine. O-Acetyl-L-serine + Hydrogen sulfide <=> L-Cysteine + Acetate (R00897, EC 2.5.1.47). Catalysed by cysteine synthase: cysK (F1C15_12580).

## Modules complete in this genome
  Cysteine biosynthesis, serine => cysteine (M00021)
